One subsystem of SRR9275274.asm1 (Gibbons-Lab/2021_microbiome_course_data), a genome-scale metabolic model of an organism or community that the file does not name: 3 reactions and 2 genes.
The model file names no subsystems; reactions are grouped by the subsystem or pathway that their identifiers have in BiGG, VMH, KEGG or MetaCyc, so a group may be only a fragment of its pathway.

1. L-aspartate oxidase, EC 1.4.1.21
   L-Aspartate + Nicotinamide adenine dinucleotide → 2 H+ + Iminoaspartate + Nicotinamide adenine dinucleotide - reduced  (cytosol)
   Genes: k141_15_41
   Rhea 42440, 42441; KEGG R07410; MetaNetX MNXR96089

2. L-aspartate oxidase, EC 1.4.1.21
   L-Aspartate + Nicotinamide adenine dinucleotide phosphate → 2 H+ + Iminoaspartate + Nicotinamide adenine dinucleotide phosphate - reduced  (cytosol)
   Genes: k141_15_41
   Rhea 42444, 42445; KEGG R07407; MetaNetX MNXR96090

3. NAPRTase (rev), EC 2.4.2.11
   H+ + Nicotinate + 5-Phospho-alpha-D-ribose 1-diphosphate ⇌ Nicotinate D-ribonucleotide + Diphosphate  (cytosol)
   Genes: k141_78_37
   Rhea 13393, 13394; MetaNetX MNXR101910

Genes: k141_15_41, k141_78_37

Subsystem: Nicotinate and nicotinamide metabolism